Cardiolipin Biosynthesis CL(18:1(9Z)/20:4(5Z,8Z,11Z,14Z)/20:2(11Z,14Z)/22:6(4Z,7Z,10Z,13Z,16Z,19Z)) (SMP0654519)

Organism: Rattus norvegicus
Category: Metabolite Pathway / Metabolic

Summary
Cardiolipin (CL) is an important component of the inner mitochondrial membrane where it constitutes about 20% of the total lipid composition. It is essential for the optimal function of numerous enzymes that are involved in mitochondrial energy metabolism (Wikipedia). Cardiolipin biosynthesis occurs mainly in the mitochondria, but there also exists an alternative synthesis route for CDP-diacylglycerol that takes place in the endoplasmic reticulum. This second route may supplement this pathway. All membrane-localized enzymes are coloured dark green in the image. First, dihydroxyacetone phosphate (or glycerone phosphate) from glycolysis is used by the cytosolic enzyme glycerol-3-phosphate dehydrogenase [NAD(+)] to synthesize sn-glycerol 3-phosphate. Second, the mitochondrial outer membrane enzyme glycerol-3-phosphate acyltransferase esterifies an acyl-group to the sn-1 position of sn-glycerol 3-phosphate to form 1-acyl-sn-glycerol 3-phosphate (lysophosphatidic acid or LPA). Third, the enzyme 1-acyl-sn-glycerol-3-phosphate acyltransferase converts LPA into phosphatidic acid (PA or 1,2-diacyl-sn-glycerol 3-phosphate) by esterifying an acyl-group to the sn-2 position of the glycerol backbone. PA is then transferred to the inner mitochondrial membrane to continue cardiolipin synthesis. Fourth, magnesium-dependent phosphatidate cytidylyltransferase catalyzes the conversion of PA into CDP-diacylglycerol. Fifth, CDP-diacylglycerol--glycerol-3-phosphate 3-phosphatidyltransferase synthesizes phosphatidylglycerophosphate (PGP). Sixth, phosphatidylglycerophosphatase and protein-tyrosine phosphatase dephosphorylates PGP to form phosphatidylglycerol (PG). Last, cardiolipin synthase catalyzes the synthesis of cardiolipin by transferring a phosphatidyl group from a second CDP-diacylglycerol to PG. It requires a divalent metal cation cofactor.

References
PMID 15057822, PMID 22673903, PMID 15489334, PMID 15632090